# Degradation of aromatic compounds - Pseudomonas protegens CHA0
KEGG pathway pprc01220
Organism: Pseudomonas protegens CHA0 (Prokaryotes > Bacteria > other Gammaproteobacteria > Pseudomonas)
Projected from a reference pathway through KEGG orthologs, so not all of it need apply to this organism.
Class: Pathway map

Benzoate degradation, benzoate => catechol / methylbenzoate => methylcatechol (module M00551, complete in this genome)
Step 1: Benzoate => (1R,6S)-1,6-Dihydroxycyclohexa-2,4-diene-1-carboxylate. Benzoate + NADH + H+ + Oxygen <=> (1R,6S)-1,6-Dihydroxycyclohexa-2,4-diene-1-carboxylate + NAD+ (R05621, EC 1.14.12.10). Catalysed by benzoate/toluate 1,2-dioxygenase subunit alpha: xylX2 (PFLCHA0_c39160); benzoate/toluate 1,2-dioxygenase subunit beta: xylY2 (PFLCHA0_c39150); benzoate/toluate 1,2-dioxygenase reductase component: xylZ2 (PFLCHA0_c39140).
Step 2: (1R,6S)-1,6-Dihydroxycyclohexa-2,4-diene-1-carboxylate => Catechol. (1R,6S)-1,6-Dihydroxycyclohexa-2,4-diene-1-carboxylate + NAD+ <=> Catechol + NADH + CO2 + H+ (R00813, EC 1.3.1.25). Catalysed by dihydroxycyclohexadiene carboxylate dehydrogenase: xylL (PFLCHA0_c39130).
Step 3: New starting compound: Toluate => cis-1,2-Dihydroxy-4-methylcyclohexa-3,5-diene-1-carboxylate. Toluate + Oxygen + NADH + H+ <=> cis-1,2-Dihydroxy-4-methylcyclohexa-3,5-diene-1-carboxylate + NAD+ (R05290, EC 1.14.12.-). Catalysed by benzoate/toluate 1,2-dioxygenase subunit alpha: xylX2; benzoate/toluate 1,2-dioxygenase subunit beta: xylY2; benzoate/toluate 1,2-dioxygenase reductase component: xylZ2.
Step 4: cis-1,2-Dihydroxy-4-methylcyclohexa-3,5-diene-1-carboxylate => 4-Methylcatechol. cis-1,2-Dihydroxy-4-methylcyclohexa-3,5-diene-1-carboxylate + NAD+ <=> 4-Methylcatechol + CO2 + NADH + H+ (R05292, EC 1.3.1.67). Catalysed by dihydroxycyclohexadiene carboxylate dehydrogenase: xylL.
Step 5: New starting compound: o-Toluate => 1,2-Dihydroxy-6-methylcyclohexa-3,5-dienecarboxylate. o-Toluate + Oxygen + NADH + H+ <=> 1,2-Dihydroxy-6-methylcyclohexa-3,5-dienecarboxylate + NAD+ (R05428, EC 1.14.12.-). Catalysed by benzoate/toluate 1,2-dioxygenase subunit alpha: xylX2; benzoate/toluate 1,2-dioxygenase subunit beta: xylY2; benzoate/toluate 1,2-dioxygenase reductase component: xylZ2.
Step 6: 1,2-Dihydroxy-6-methylcyclohexa-3,5-dienecarboxylate => 2,3-Dihydroxytoluene. 1,2-Dihydroxy-6-methylcyclohexa-3,5-dienecarboxylate + NAD+ <=> 2,3-Dihydroxytoluene + NADH + CO2 + H+ (R05314, EC 1.3.1.68). Catalysed by dihydroxycyclohexadiene carboxylate dehydrogenase: xylL.
Step 7: New starting compound: m-Methylbenzoate => 1,6-Dihydroxy-5-methylcyclohexa-2,4-dienecarboxylate. m-Methylbenzoate + NADH + Oxygen + H+ <=> 1,6-Dihydroxy-5-methylcyclohexa-2,4-dienecarboxylate + NAD+ (R05665, EC 1.14.12.-). Catalysed by benzoate/toluate 1,2-dioxygenase subunit alpha: xylX2; benzoate/toluate 1,2-dioxygenase subunit beta: xylY2; benzoate/toluate 1,2-dioxygenase reductase component: xylZ2.
Step 8: 1,6-Dihydroxy-5-methylcyclohexa-2,4-dienecarboxylate => 2,3-Dihydroxytoluene. 1,6-Dihydroxy-5-methylcyclohexa-2,4-dienecarboxylate + NAD+ <=> 2,3-Dihydroxytoluene + CO2 + NADH + H+ (R05309, EC 1.3.1.-). Catalysed by dihydroxycyclohexadiene carboxylate dehydrogenase: xylL.

Homoprotocatechuate degradation, homoprotocatechuate => 2-oxohept-3-enedioate (module M00533, complete in this genome)
Step 1: 3,4-Dihydroxyphenylacetate => 2-Hydroxy-5-carboxymethylmuconate semialdehyde. 3,4-Dihydroxyphenylacetate + Oxygen <=> 2-Hydroxy-5-carboxymethylmuconate semialdehyde (R03303, EC 1.13.11.15). Catalysed by 3,4-dihydroxyphenylacetate 2,3-dioxygenase: hpcB (PFLCHA0_c34030).
Step 2: 2-Hydroxy-5-carboxymethylmuconate semialdehyde => 5-Carboxymethyl-2-hydroxymuconate. 2-Hydroxy-5-carboxymethylmuconate semialdehyde + NAD+ + H2O <=> 5-Carboxymethyl-2-hydroxymuconate + NADH + H+ (R04418, EC 1.2.1.60). Catalysed by 5-carboxymethyl-2-hydroxymuconic-semialdehyde dehydrogenase: hpcC (PFLCHA0_c34020).
Step 3: 5-Carboxymethyl-2-hydroxymuconate <=> 5-Carboxy-2-oxohept-3-enedioate (R04379, EC 5.3.3.10). Catalysed by 5-carboxymethyl-2-hydroxymuconate isomerase: PFLCHA0_c15250, hpcD (PFLCHA0_c34040).
Step 4: 5-Carboxy-2-oxohept-3-enedioate => 2-Hydroxyhepta-2,4-dienedioate. 5-Carboxy-2-oxohept-3-enedioate <=> 2-Hydroxyhepta-2,4-dienedioate + CO2 (R04380, EC 4.1.1.68). Catalysed by 5-oxopent-3-ene-1,2,5-tricarboxylate decarboxylase / 2-hydroxyhepta-2,4-diene-1,7-dioate isomerase: hpaG1 (PFLCHA0_c34000), hpaG2 (PFLCHA0_c34010).
Step 5: 2-Hydroxyhepta-2,4-dienedioate => 2-Oxohept-3-enedioate. 2-Oxohept-3-enedioate <=> 2-Hydroxyhepta-2,4-dienedioate (R04134, EC 5.3.3.-). Catalysed by 5-oxopent-3-ene-1,2,5-tricarboxylate decarboxylase / 2-hydroxyhepta-2,4-diene-1,7-dioate isomerase: hpaG1, hpaG2.

Catechol ortho-cleavage, catechol => 3-oxoadipate (module M00568, complete in this genome)
Step 1: Catechol => cis,cis-Muconate. Catechol + Oxygen <=> cis,cis-Muconate (R00817, EC 1.13.11.1). Catalysed by catechol 1,2-dioxygenase: catA (PFLCHA0_c39180).
Step 2: cis,cis-Muconate <=> (S)-5-Oxo-2,5-dihydrofuran-2-acetate (R06989, EC 5.5.1.1). Catalysed by muconate cycloisomerase: catB (PFLCHA0_c39200).
Step 3: (S)-5-Oxo-2,5-dihydrofuran-2-acetate <=> 2-Oxo-2,3-dihydrofuran-5-acetate (R06990, EC 5.3.3.4). Catalysed by muconolactone D-isomerase: catC (PFLCHA0_c39190).
Step 4: 2-Oxo-2,3-dihydrofuran-5-acetate => 3-Oxoadipate. 2-Oxo-2,3-dihydrofuran-5-acetate + H2O <=> 3-Oxoadipate (R02991, EC 3.1.1.24). Catalysed by 3-oxoadipate enol-lactonase: pcaD (PFLCHA0_c13600), rutD (PFLCHA0_c15820).

Further reactions
* 2-Hydroxymuconate <=> gamma-Oxalocrotonate (R03966, EC 5.3.2.6). Catalysed by 4-oxalocrotonate tautomerase: PFLCHA0_c27200.
* 2-Hydroxy-5-methyl-cis,cis-muconate <=> 2-Oxo-5-methyl-cis-muconate (R05389, EC 5.3.2.6). Catalysed by 4-oxalocrotonate tautomerase: PFLCHA0_c27200.
* 4-Methylcatechol => 3-Methyl-cis,cis-hexadienedioate. 4-Methylcatechol + Oxygen <=> 3-Methyl-cis,cis-hexadienedioate (R05299, EC 1.13.11.1). Catalysed by catechol 1,2-dioxygenase: catA.
* 3-Methyl-cis,cis-hexadienedioate <=> 3-Methylmuconolactone (R09229, EC 5.5.1.1). Catalysed by muconate cycloisomerase: catB.
* Toluate => cis-1,2-Dihydroxy-4-methylcyclohexa-3,5-diene-1-carboxylate. Toluate + Oxygen + NADPH + H+ <=> cis-1,2-Dihydroxy-4-methylcyclohexa-3,5-diene-1-carboxylate + NADP+ (R05291, EC 1.14.12.-). Catalysed by benzoate/toluate 1,2-dioxygenase subunit alpha: xylX2; benzoate/toluate 1,2-dioxygenase subunit beta: xylY2; benzoate/toluate 1,2-dioxygenase reductase component: xylZ2.
* cis-1,2-Dihydroxy-4-methylcyclohexa-3,5-diene-1-carboxylate => 4-Methylcatechol. cis-1,2-Dihydroxy-4-methylcyclohexa-3,5-diene-1-carboxylate + NADP+ <=> 4-Methylcatechol + CO2 + NADPH + H+ (R05293, EC 1.3.1.67). Catalysed by dihydroxycyclohexadiene carboxylate dehydrogenase: xylL.
* 3,4-Dihydroxybenzoate => 3-Carboxy-cis,cis-muconate. 3,4-Dihydroxybenzoate + Oxygen <=> 3-Carboxy-cis,cis-muconate (R01631, EC 1.13.11.3). Catalysed by protocatechuate 3,4-dioxygenase, alpha subunit: pcaG1 (PFLCHA0_c13570), pcaG2 (PFLCHA0_c53670); protocatechuate 3,4-dioxygenase, beta subunit: pcaH1 (PFLCHA0_c13560), pcaH2 (PFLCHA0_c53680).
* 3-Carboxy-cis,cis-muconate => 2-Carboxy-2,5-dihydro-5-oxofuran-2-acetate. 2-Carboxy-2,5-dihydro-5-oxofuran-2-acetate <=> 3-Carboxy-cis,cis-muconate (R03307, EC 5.5.1.2). Catalysed by 3-carboxy-cis,cis-muconate cycloisomerase: pcaB (PFLCHA0_c13590).
* 2-Carboxy-2,5-dihydro-5-oxofuran-2-acetate => 2-Oxo-2,3-dihydrofuran-5-acetate. 2-Carboxy-2,5-dihydro-5-oxofuran-2-acetate <=> 2-Oxo-2,3-dihydrofuran-5-acetate + CO2 (R03470, EC 4.1.1.44). Catalysed by 4-carboxymuconolactone decarboxylase: pcaC1 (PFLCHA0_c09040), pcaC2 (PFLCHA0_c13610).
* 4-Hydroxybenzoate => 3,4-Dihydroxybenzoate. 4-Hydroxybenzoate + Oxygen + NADPH + H+ <=> 3,4-Dihydroxybenzoate + NADP+ + H2O (R01298, EC 1.14.13.2). Catalysed by p-hydroxybenzoate 3-monooxygenase: pobA (PFLCHA0_c51300).
* Benzoate => (1R,6S)-1,6-Dihydroxycyclohexa-2,4-diene-1-carboxylate. Benzoate + NADPH + H+ + Oxygen <=> (1R,6S)-1,6-Dihydroxycyclohexa-2,4-diene-1-carboxylate + NADP+ (R05622, EC 1.14.12.10). Catalysed by benzoate/toluate 1,2-dioxygenase subunit alpha: xylX2; benzoate/toluate 1,2-dioxygenase subunit beta: xylY2; benzoate/toluate 1,2-dioxygenase reductase component: xylZ2.
* Phenol => 4-Hydroxybenzoate. 4-Hydroxybenzoate <=> Phenol + CO2 (R01238, EC 4.1.1.61). Catalysed by flavin prenyltransferase: PFLCHA0_c54360.
* 4-Hydroxyphenylacetate => 3,4-Dihydroxyphenylacetate. 4-Hydroxyphenylacetate + Oxygen + NADH + H+ <=> 3,4-Dihydroxyphenylacetate + NAD+ + H2O (R02698, EC 1.14.14.9). Catalysed by 4-hydroxyphenylacetate 3-monooxygenase: hpaB (PFLCHA0_c33860); flavin reductase (NADH): hpaC (PFLCHA0_c33870).
* 1-Hydroxymethylnaphthalene => 1-Naphthaldehyde. 1-Hydroxymethylnaphthalene + NAD+ <=> 1-Naphthaldehyde + NADH + H+ (R06917, EC 1.1.1.1). Catalysed by S-(hydroxymethyl)glutathione dehydrogenase / alcohol dehydrogenase: frmA (PFLCHA0_c12210); alcohol dehydrogenase: adhB1 (PFLCHA0_c14350).
* (2-Naphthyl)methanol => 2-Naphthaldehyde. (2-Naphthyl)methanol + NAD+ <=> 2-Naphthaldehyde + NADH + H+ (R06927, EC 1.1.1.1). Catalysed by S-(hydroxymethyl)glutathione dehydrogenase / alcohol dehydrogenase: frmA; alcohol dehydrogenase: adhB1.
* 2-Fluorobenzoate => 6-Fluorocyclohexadiene-cis,cis-1,2-diol-1-carboxylate. 2-Fluorobenzoate + NADH + H+ + Oxygen <=> 6-Fluorocyclohexadiene-cis,cis-1,2-diol-1-carboxylate + NAD+ (R08101, EC 1.14.12.10). Catalysed by benzoate/toluate 1,2-dioxygenase subunit alpha: xylX2; benzoate/toluate 1,2-dioxygenase subunit beta: xylY2; benzoate/toluate 1,2-dioxygenase reductase component: xylZ2.
* 3-Fluorobenzoate => 5-Fluorocyclohexadiene-cis,cis-1,2-diol-1-carboxylate. 3-Fluorobenzoate + NADH + H+ + Oxygen <=> 5-Fluorocyclohexadiene-cis,cis-1,2-diol-1-carboxylate + NAD+ (R08109, EC 1.14.12.10). Catalysed by benzoate/toluate 1,2-dioxygenase subunit alpha: xylX2; benzoate/toluate 1,2-dioxygenase subunit beta: xylY2; benzoate/toluate 1,2-dioxygenase reductase component: xylZ2.
* 5-Fluorocyclohexadiene-cis,cis-1,2-diol-1-carboxylate => 4-Fluorocatechol. 5-Fluorocyclohexadiene-cis,cis-1,2-diol-1-carboxylate + NAD+ <=> 4-Fluorocatechol + NADH + CO2 + H+ (R08112, EC 1.3.1.25). Catalysed by dihydroxycyclohexadiene carboxylate dehydrogenase: xylL.
* 4-Fluorobenzoate => 4-Fluorocyclohexadiene-cis,cis-1,2-diol-1-carboxylate. 4-Fluorobenzoate + NADH + H+ + Oxygen <=> 4-Fluorocyclohexadiene-cis,cis-1,2-diol-1-carboxylate + NAD+ (R08110, EC 1.14.12.10). Catalysed by benzoate/toluate 1,2-dioxygenase subunit alpha: xylX2; benzoate/toluate 1,2-dioxygenase subunit beta: xylY2; benzoate/toluate 1,2-dioxygenase reductase component: xylZ2.
* 4-Fluorocyclohexadiene-cis,cis-1,2-diol-1-carboxylate => 4-Fluorocatechol. 4-Fluorocyclohexadiene-cis,cis-1,2-diol-1-carboxylate + NAD+ <=> 4-Fluorocatechol + NADH + CO2 + H+ (R08113, EC 1.3.1.25). Catalysed by dihydroxycyclohexadiene carboxylate dehydrogenase: xylL.

Modules complete in this genome
* Homoprotocatechuate degradation, homoprotocatechuate => 2-oxohept-3-enedioate (M00533)
* Benzoate degradation, benzoate => catechol / methylbenzoate => methylcatechol (M00551)
* Catechol ortho-cleavage, catechol => 3-oxoadipate (M00568)
